Amino sugar and nucleotide sugar metabolism in Gardnerella vaginalis JCP8151A
Subsystem of 1261067.4 (emmamglass/bacterialvaginosis_interactions), a genome-scale metabolic model of Gardnerella vaginalis JCP8151A. It holds 11 reactions and 9 genes.
The model file names no subsystems; reactions are grouped by the subsystem or pathway that their identifiers have in BiGG, VMH, KEGG or MetaCyc, so a group may be only a fragment of its pathway.
Gene identifiers with a prefix, such as gvh:HMPREF9231_0227, appear to be sequence matches in KEGG and can belong to other species.

reaction | equation | compartment | EC | gene rule | PMID
rxn02285_c: UDP-N-acetylmuramate:NADP+ oxidoreductase | UDP-MurNAc + NADP <=> UDP-N-acetylglucosamine enolpyruvate + NADPH + H+ | cytosol | 1.1.1.158, 1.3.1.98 | gvh:HMPREF9231_0227 | -
rxn02284_c: UDP-N-acetylmuramate:NADP+ oxidoreductase | UDP-MurNAc + NAD <=> NADH + H+ + UDP-N-acetylglucosamine enolpyruvate | cytosol | 1.1.1.158, 1.3.1.98 | gvh:HMPREF9231_0227 | -
rxn15005_c: chitobiose N-acetylglucosaminohydrolase | Chitobiose + H2O <=> 2 N-Acetyl-beta-D-glucosamine | cytosol | 3.2.1.52 | acel:acsn021_26320 or gdj:Gdia_1396 | -
rxn01484_c: N-Acetyl-D-glucosamine-6-phosphate amidohydrolase | N-Acetyl-D-glucosamine 6-phosphate + H2O <=> Acetate + D-Glucosamine phosphate | cytosol | 3.5.1.25 | gvh:HMPREF9231_0061 | -
rxn32450_c: Phosphoglucosamine Mutase | D-Glucosamine phosphate <=> D-Glucosamine1-phosphate | cytosol | 5.4.2.10 | gvg:HMPREF0421_20430 | -
rxn30020_c: Glucosamine-1-Phosphate N-Acetyltransferase | Acetyl-CoA + D-Glucosamine1-phosphate => CoA + H+ + N-Acetyl-D-glucosamine1-phosphate | cytosol | 2.3.1.157 | gvh:HMPREF9231_0599 | -
rxn30068_c: Udp-N-Acetylglucosamine Diphosphorylase | N-Acetyl-D-glucosamine1-phosphate + UTP <=> PPi + UDP-N-acetylglucosamine | cytosol | 2.7.7.23 | gvh:HMPREF9231_0599 | -
rxn00461_c: Phosphoenolpyruvate:Udp-N-Acetyl-D-Glucosamine 1-Carboxyvinyl-Transferase | UDP-N-acetylglucosamine + Phosphoenolpyruvate => UDP-N-acetylglucosamine enolpyruvate + Phosphate | cytosol | 2.5.1.7 | gvh:HMPREF9231_1225 | -
rxn00297_c: UDP-N-acetyl-D-glucosamine 2-epimerase | UDP-N-acetylglucosamine <=> UDP-N-acetyl-D-mannosamine | cytosol | 5.1.3.14 | - | -
rxn15061_c: D-Glucosamine-6-Phosphate Aminohydrolase (Ketol Isomerizing) | H2O + D-Glucosamine phosphate <=> NH3 + 6-O-phosphonato-beta-D-fructofuranose | cytosol | 3.5.99.6 | gvh:HMPREF9231_0060 | -
rxn07476_c: Udp-4-Deoxy-4-Formamido-L-Arabinose:Undecaprenyl-Phosphate 4-Deoxy-4-Formamido-L-Arabinosyltransferase | UDP-L-Ara4FN + H+ + Undecaprenylphosphate <=> Undecaprenyl phosphate alpha-L-Ara4FN + UDP | cytosol | 2.4.2.-, 2.7.8.30 | pmai:CF386_11325 | -

Genes: gvg:HMPREF0421_20430, gvh:HMPREF9231_0227, gvh:HMPREF9231_0599, acel:acsn021_26320, gdj:Gdia_1396, gvh:HMPREF9231_1225, gvh:HMPREF9231_0061, gvh:HMPREF9231_0060, pmai:CF386_11325